Fatty acid oxidation in Homo sapiens (part 1 of 3)
Subsystem of NCI_H226 (SysBioChalmers/EnzymeConstrained_humanModels), a genome-scale metabolic model of Homo sapiens. It holds 361 reactions and 56 genes.

1. Transport into the Mitochondria (Carnitine) (ADRNCRNt)
   ocosatetraenoylcarnitine [cytosol] ⇌ ocosatetraenoylcarnitine [mitochondria]
   Genes: SLC25A20

2. Aldehyde Dehydrogenase (Pristanal, NAD) (ALDD21)
   H2O + NAD+ + 2(S)-pristanal → 2 H+ + NADH + pristanic acid  (cytosol)
   Genes: ALDH3A2
   Evidence: PMID 11591435, 8528251

3. Fatty-Acid- Coenzyme A Ligase (FACOAL191), EC 6.2.1.3
   ATP + CoA + pristanic acid → AMP + PPi + Pristanoyl Coenzyme A  (cytosol)
   Genes: SLC27A2
   Evidence: PMID 11591435

4. Transport into the Mitochondria (Carnitine) (ARACHCRNt)
   eicosanoylcarnitine [cytosol] ⇌ eicosanoylcarnitine [mitochondria]
   Genes: SLC25A20

5. C160 Transport into the Mitochondria (C160CRNt)
   L-palmitoylcarnitine [cytosol] ⇌ L-palmitoylcarnitine [mitochondria]
   Genes: SLC25A20
   Evidence: PMID 14598172

6. C161 Transport into the Mitochondria (C161CRNt), EC 2.3.1.21
   palmitoleoyl-carnitine [cytosol] ⇌ palmitoleoyl-carnitine [mitochondria]
   Genes: SLC25A20

7. C180 Transport into the Mitochondria (C180CRNt)
   stearoylcarnitine [cytosol] ⇌ stearoylcarnitine [mitochondria]
   Genes: SLC25A20
   Evidence: PMID 14598172

8. Transport of Octadecenoyl Coenzyme A into Mitochondrial Matrix (C181CPT1), EC 2.3.1.21
   L-carnitine + oleoyl-CoA ⇌ CoA + octadecenoylcarnitine(5)  (cytosol)
   Genes: CPT1A or CPT1C or CPT1B
   Evidence: PMID 1988962

9. C181 Transport into the Mitochondria (C181CRNt), EC 2.3.1.21
   octadecenoylcarnitine(5) [cytosol] ⇌ octadecenoylcarnitine(5) [mitochondria]
   Genes: SLC25A20
   Evidence: PMID 14598172

10. Transport of Octadecenoyl Coenzyme A into Mitochondrial Matrix (C181CPT2), EC 2.3.1.21
   CoA + octadecenoylcarnitine(5) ⇌ L-carnitine + oleoyl-CoA  (mitochondria)
   Genes: CPT2
   Evidence: PMID 1528846, 1988962

11. C161 Transport into the Mitochondria (C161CPT22), EC 2.3.1.21
   CoA + hexadecenoylcarnitine(9) ⇌ (2E)-hexadecenoyl-CoA + L-carnitine  (mitochondria)
   Genes: CPT2

12. Beta Oxidation Fatty Acid (FAOXC161802m), EC 4.2.1.74
   (2E)-hexadecenoyl-CoA + 4 CoA + 3 FAD + 4 H2O + 4 NAD+ → 4 acetyl-CoA + 3 FADH2 + 4 H+ + 4 NADH + octanoyl-CoA  (mitochondria)
   Genes: ACADM or ACADS

13. Acetyl Coenzyme A C-Acyltransferase (RE3006M), EC 2.3.1.16
   CoA + 3-Oxo-Cis-8-Tetradecenoyl Coenzyme A ⇌ acetyl-CoA + Cis-6-Dodecenoyl Coenzyme A  (mitochondria)
   Genes: HADHA or HADHB or ACAA2
   Evidence: PMID 10407780, 7775433

14. Acyl Coenzyme A Oxidase (RE3624M), EC 1.3.3.6
   O2 + Cis-6-Dodecenoyl Coenzyme A → H2O2 + trans,cis-lauro-2,6-dienoyl-CoA  (mitochondria)
   Genes: ACOX1
   Evidence: PMID 11356164, 7775433

15. Beta Oxidation of Med/Long Chain Fatty Acid (FAOXC80), EC 1.3.99.3
   3 CoA + 3 FAD + 3 H2O + 3 NAD+ + octanoyl-CoA → 4 acetyl-CoA + 3 FADH2 + 3 H+ + 3 NADH  (mitochondria)
   Genes: ACADM or ACADS
   Evidence: PMID 2565344, 3035565

16. Trans-Oct-2-Enoyl Coenzyme A Reductase (r0633), EC 1.3.1.38
   NADP+ + octanoyl-CoA ⇌ (2E)-octenoyl-CoA + H+ + NADPH  (mitochondria)
   Genes: MECR
   Evidence: PMID 12654921

17. Acyl-CoA Oxidase (r1448), EC 1.3.3.6
   octanoyl-CoA + ubiquinone → (2E)-octenoyl-CoA + ubiquinol  (mitochondria)
   Genes: ACOX3 or ACOX1
   Evidence: PMID 17603022, 1774065, 3597357, 6240978, 7876265

18. Fatty Acid Beta Oxidation (C8->C6), Mitochondrial (FAOXC8C6m)
   CoA + FAD + H2O + NAD+ + octanoyl-CoA → acetyl-CoA + FADH2 + H+ + hexanoyl-CoA + NADH  (mitochondria)
   Genes: ACADM and ECHS1 and HADH and ACAA2
   Evidence: PMID 20195903, 20490924

19. Trans-Hex-2-Enoyl Coenzyme A Reductase (r0791), EC 1.3.1.38
   (2E)-hexenoyl-CoA + H+ + NADPH ⇌ hexanoyl-CoA + NADP+  (mitochondria)
   Genes: MECR
   Evidence: PMID 12654921

20. Acyl-CoA Oxidase (r1450), EC 1.3.3.6
   hexanoyl-CoA + ubiquinone → (2E)-hexenoyl-CoA + ubiquinol  (mitochondria)
   Genes: ACOX3 or ACOX1
   Evidence: PMID 17603022, 1774065, 3597357, 6240978, 7876265

21. Fatty Acid Beta Oxidation (C6:1->C4:0), Mitochondrial (FAOXC61C4m)
   (2E)-hexenoyl-CoA + CoA + H2O + NAD+ → acetyl-CoA + butyryl-CoA + H+ + NADH  (mitochondria)
   Genes: ECHS1 and HADH and ACAA2
   Evidence: PMID 20195903, 20490924

22. Fatty Acid Beta Oxidation (C4->C2), Mitochondrial (FAOXC4C2m)
   butyryl-CoA + CoA + FAD + H2O + NAD+ → 2 acetyl-CoA + FADH2 + H+ + NADH  (mitochondria)
   Genes: ACADS and ECHS1 and HADH and ACAA2
   Evidence: PMID 20195903, 20490924

23. Fatty Acid Beta Oxidation (C6->C4), Mitochondrial (FAOXC6C4m)
   CoA + FAD + H2O + hexanoyl-CoA + NAD+ → acetyl-CoA + butyryl-CoA + FADH2 + H+ + NADH  (mitochondria)
   Genes: ACADM and ECHS1 and HADH and ACAA2
   Evidence: PMID 20195903, 20490924

24. Trans-Hexadec-2-Enoyl Coenzyme A Reductase (r0309), EC 1.3.1.38
   NADP+ + palmitoyl-CoA ⇌ (2E)-hexadecenoyl-CoA + H+ + NADPH  (mitochondria)
   Genes: MECR
   Evidence: PMID 12654921

25. Carnitine Transferase (ELAIDCPT2), EC 2.6.1.1
   (9E)-octadecenoylcarnitine + CoA ⇌ (2E)-octadecenoyl-CoA + L-carnitine  (mitochondria)
   Genes: CPT2

26. Beta Oxidation Fatty Acid (FAOXC1811601m), EC 4.2.1.74
   (2E)-octadecenoyl-CoA + 5 CoA + 4 FAD + 5 H2O + 5 NAD+ → 5 acetyl-CoA + 4 FADH2 + 5 H+ + 5 NADH + octanoyl-CoA  (mitochondria)
   Genes: ACADM or ACADS

27. Carnitine Transferase (LNLNCACPT2)
   CoA + Alpha-Linolenyl Carnitine ⇌ L-carnitine + linolenoyl-CoA  (mitochondria)
   Genes: CPT2

28. R Group Transport into the Mitochondria (RTOTAL2CRNCPT2), EC 1.7.14.1
   CoA + R Total 2 Carnitine ⇌ L-carnitine + R Total 2 Coenzyme A  (mitochondria)
   Genes: CPT2
   Evidence: PMID 11274214, 1528846, 1988962

29. R Group Transport into the Mitochondria (RTOTAL3CRNCPT2), EC 5.1.3.1
   CoA + R Total 3 Carnitine ⇌ L-carnitine + R Total 3 Coenzyme A  (mitochondria)
   Genes: CPT2
   Evidence: PMID 11274214, 1528846, 1988962

30. R Group Transport into the Mitochondria (RTOTALCRNCPT2)
   CoA + R Total Carnitine ⇌ L-carnitine + R Total Coenzyme A  (mitochondria)
   Genes: CPT2
   Evidence: PMID 11274214, 1528846, 1988962

31. Carnitine Transferase (TETPENT3CPT2)
   CoA + (9Z,12Z,15Z,18Z,21Z)-tetracosapentaenoylcarnitine ⇌ L-carnitine + (9Z,12Z,15Z,18Z,21Z)-tetracosapentaenoyl-CoA  (mitochondria)
   Genes: CPT2

32. Carnitine Transferase (TETPENT6CPT2)
   CoA + (6Z,9Z,12Z,15Z,18Z)-tetracosapentaenoylcarnitine ⇌ L-carnitine + (6Z,9Z,12Z,15Z,18Z)-tetracosapentaenoyl-CoA  (mitochondria)
   Genes: CPT2

33. Carnitine Transferase (TETTET6CPT2), EC 3.6.1.15
   CoA + (9Z,12Z,15Z,18Z)-tetracosatetraenoylcarnitine ⇌ L-carnitine + (9Z,12Z,15Z,18Z)-tetracosatetraenoyl-CoA  (mitochondria)
   Genes: CPT2

34. Carnitine Transferase (TTDCPT2)
   CoA + tetradecenoylcarnitine(5) ⇌ L-carnitine + myristoyl-CoA  (mitochondria)
   Genes: CPT2

35. Transport of 11-Octadecenoyl Carnitine into the Mitochondrial Matrix (OCD11CRNCPT2)
   CoA + 11-Octadecenoyl Carnitine ⇌ L-carnitine + 11-Octadecenoyl Coenzyme A  (mitochondria)
   Genes: CPT2

36. Beta Oxidation Fatty Acid (FAOXC1811602m), EC 4.2.1.74
   5 CoA + 4 FAD + 5 H2O + 5 NAD+ + 11-Octadecenoyl Coenzyme A → 5 acetyl-CoA + 4 FADH2 + 5 H+ + 5 NADH + octanoyl-CoA  (mitochondria)
   Genes: ACADM or ACADS

37. Fatty Acid Beta Oxidation (C18:1->C16:1), Mitochondrial (FAOXC181C161m)
   CoA + FAD + H2O + NAD+ + 11-Octadecenoyl Coenzyme A → acetyl-CoA + FADH2 + H+ + NADH + palmitoleoyl-CoA  (mitochondria)
   Genes: ACADVL and HADHA and HADHB
   Evidence: PMID 20195903, 20490924

38. Beta Oxidation Fatty Acid (FAOXC16180m), EC 4.2.1.74
   4 CoA + 3 FAD + 4 H2O + 4 NAD+ + palmitoleoyl-CoA → 4 acetyl-CoA + 3 FADH2 + 4 H+ + 4 NADH + octanoyl-CoA  (mitochondria)
   Genes: ACADM or ACADS

39. Fatty Acid Beta Oxidation (C16:1->C14:1), Mitochondrial (FAOXC161C141m)
   CoA + FAD + H2O + NAD+ + palmitoleoyl-CoA → acetyl-CoA + FADH2 + H+ + NADH + 7-Tetradecenoyl Coenzyme A  (mitochondria)
   Genes: ACADVL and HADHA and HADHB
   Evidence: PMID 20195903, 20490924

40. Fatty Acid Beta Oxidation (C14:1->C12:1), Mitochondrial (FAOXC141C121m)
   CoA + FAD + H2O + NAD+ + 7-Tetradecenoyl Coenzyme A → acetyl-CoA + FADH2 + H+ + NADH + 5-Dodecenoyl Coenzyme A  (mitochondria)
   Genes: ACADVL and HADHA and HADHB
   Evidence: PMID 20195903, 20490924

41. Fatty Acid Beta Oxidation (C12:1->C10:1), Mitochondrial (FAOXC121C101m)
   CoA + FAD + H2O + NAD+ + 5-Dodecenoyl Coenzyme A → acetyl-CoA + FADH2 + H+ + NADH + trans-3-decenoyl-CoA  (mitochondria)
   Genes: ACADM and ECHS1 and HADH and ACAA2
   Evidence: PMID 20195903, 20490924

42. Fatty Acid Beta Oxidation (C14:1->C14:1Oh), Mitochondrial (FAOXC141C141OHm)
   FAD + H2O + 7-Tetradecenoyl Coenzyme A → FADH2 + 3-Hydroxy Tetradecenoyl-7 Coenzyme A  (mitochondria)
   Genes: ACADVL and HADHA
   Evidence: PMID 21281499

43. Transport of 3-Hydroxytetradecenoyl Coenzyme A from Mitochondria into Cytosol (C141ACBP)
   3-Hydroxy Tetradecenoyl-7 Coenzyme A [mitochondria] ⇌ 3-Hydroxy Tetradecenoyl-7 Coenzyme A [cytosol]
   Genes: DBI
   Evidence: PMID 20511713, 11859412, 16908521, 8001684

44. Production of 3-Hydroxytetradecenoyl Carnitine (C141OHc)
   L-carnitine + 3-Hydroxy Tetradecenoyl-7 Coenzyme A ⇌ CoA + 3-Hydroxy Tetradecenoyl-7-Carnitine  (cytosol)
   Genes: CPT1A or CPT1C or CPT1B
   Evidence: PMID 21281499

45. Production of 3-Hydroxyhexadecenoylcoa (FAOXC161C161OHm)
   FAD + H2O + palmitoleoyl-CoA → FADH2 + 3-Hydroxyhexadecenoyl Coenzyme A  (mitochondria)
   Genes: ACADVL and HADHA
   Evidence: PMID 9510849

46. Transport of 3-Hydroxyhexadecenoylcoa from Mitochondria into the Cytosol (HDECEACBP)
   3-Hydroxyhexadecenoyl Coenzyme A [mitochondria] ⇌ 3-Hydroxyhexadecenoyl Coenzyme A [cytosol]
   Genes: DBI
   Evidence: PMID 20511713, 11859412, 16908521, 8001684

47. Production of 3-Hydroxyhexadecenoylcarnitine (C161OHc)
   L-carnitine + 3-Hydroxyhexadecenoyl Coenzyme A ⇌ CoA + 3-Hydroxyhexadecenoylcarnitine  (cytosol)
   Genes: CPT1A or CPT1C or CPT1B

48. Beta Oxidation of Long Chain Fatty Acid (FAOXC140), EC 1.3.99.3
   6 CoA + 6 FAD + 6 H2O + myristoyl-CoA + 6 NAD+ → 7 acetyl-CoA + 6 FADH2 + 6 H+ + 6 NADH  (mitochondria)
   Genes: ACADM or ACADS
   Evidence: PMID 2565344

49. Trans-Tetradec-2-Enoyl Coenzyme A Reductase (r0652), EC 1.3.1.38
   myristoyl-CoA + NADP+ ⇌ (2E)-tetradecenoyl-CoA + H+ + NADPH  (mitochondria)
   Genes: MECR
   Evidence: PMID 12654921

50. Acyl-CoA Oxidase (r1449), EC 1.3.3.6
   myristoyl-CoA + ubiquinone → (2E)-tetradecenoyl-CoA + ubiquinol  (mitochondria)
   Genes: ACOX3 or ACOX1
   Evidence: PMID 17603022, 1774065, 3597357, 6240978, 7876265

51. Fatty Acid Beta Oxidation (C14->C12), Mitochondrial (FAOXC14C12m)
   CoA + FAD + H2O + myristoyl-CoA + NAD+ → acetyl-CoA + FADH2 + H+ + lauroyl-CoA + NADH  (mitochondria)
   Genes: ACADVL and HADHA and HADHB
   Evidence: PMID 20195903, 20490924

52. Trans-Dodec-2-Enoyl Coenzyme A Reductase (r0638), EC 1.3.1.38
   lauroyl-CoA + NADP+ ⇌ (2E)-dodecenoyl-CoA + H+ + NADPH  (mitochondria)
   Genes: MECR
   Evidence: PMID 12654921

53. Acyl-CoA Oxidase (r1447), EC 1.3.3.6
   lauroyl-CoA + ubiquinone → (2E)-dodecenoyl-CoA + ubiquinol  (mitochondria)
   Genes: ACOX3 or ACOX1
   Evidence: PMID 17603022, 1774065, 3597357, 6240978, 7876265

54. Fatty Acid Beta Oxidation (C12->C10), Mitochondrial (FAOXC12C10m)
   CoA + FAD + H2O + lauroyl-CoA + NAD+ → acetyl-CoA + decanoyl-CoA + FADH2 + H+ + NADH  (mitochondria)
   Genes: ACADM and ECHS1 and HADH and ACAA2
   Evidence: PMID 20195903, 20490924

55. Trans-Dec-2-Enoyl Coenzyme A Reductase (r0735), EC 1.3.1.38
   decanoyl-CoA + NADP+ ⇌ (2E)-decenoyl-CoA + H+ + NADPH  (mitochondria)
   Genes: MECR
   Evidence: PMID 12654921

56. Fatty Acid Beta Oxidation (C10:1->C8), Mitochondrial (FAOXC101C8m)
   (2E)-decenoyl-CoA + CoA + H2O + NAD+ → acetyl-CoA + H+ + NADH + octanoyl-CoA  (mitochondria)
   Genes: ECHS1 and HADH and ACAA2
   Evidence: PMID 20195903, 20490924

57. Acyl-CoA Oxidase (r1451), EC 1.3.3.6
   decanoyl-CoA + ubiquinone → (2E)-decenoyl-CoA + ubiquinol  (mitochondria)
   Genes: ACOX3 or ACOX1
   Evidence: PMID 17603022, 1774065, 3597357, 6240978, 7876265

58. Fatty Acid Beta Oxidation (C10->Ohc10), Mitochondrial (FAOXC10C10OHm)
   decanoyl-CoA + FAD + H2O → (S)-hydroxydecanoyl-CoA + FADH2  (mitochondria)
   Genes: ACADM and ECHS1
   Evidence: PMID 1730577, 1912723, 7318031

59. Transport of (S)-3-Hydroxydecanoyl Coenzyme A from Mitochondria into the Cytosol (HDCACBP)
   (S)-hydroxydecanoyl-CoA [mitochondria] ⇌ (S)-hydroxydecanoyl-CoA [cytosol]
   Genes: DBI
   Evidence: PMID 20511713, 11859412, 16908521, 8001684

60. Production of 3-Ohdecanoylcarnitinec (C10OHc)
   L-carnitine + (S)-hydroxydecanoyl-CoA ⇌ CoA + 3-Hydroxydecanoylcarnitine  (cytosol)
   Genes: CPT1A or CPT1C or CPT1B

61. Fatty Acid Beta Oxidation (C10->C8), Mitochondrial (FAOXC10C8m)
   CoA + decanoyl-CoA + FAD + H2O + NAD+ → acetyl-CoA + FADH2 + H+ + NADH + octanoyl-CoA  (mitochondria)
   Genes: ACADM and ECHS1 and HADH and ACAA2
   Evidence: PMID 20195903, 20490924

62. Fatty Acid Beta Oxidation (C12->Ohc12), Mitochondrial (FAOXC12C12OHm)
   FAD + H2O + lauroyl-CoA → (S)-3-hydroxydodecanoyl-CoA + FADH2  (mitochondria)
   Genes: ACADM and ECHS1
   Evidence: PMID 1730577

63. Transport of (S)-3-Hydroxydodecanoyl Coenzyme A from Mitochondria into the Cytosol (HDDACBP)
   (S)-3-hydroxydodecanoyl-CoA [mitochondria] ⇌ (S)-3-hydroxydodecanoyl-CoA [cytosol]
   Genes: DBI
   Evidence: PMID 20511713, 11859412, 16908521, 8001684

64. Production of 3-Ohdodecanoylcarnitinec (C12OHc)
   L-carnitine + (S)-3-hydroxydodecanoyl-CoA ⇌ CoA + 3-Hydroxydodecanoylcarnitine  (cytosol)
   Genes: CPT1A or CPT1C or CPT1B

65. Fatty Acid Beta Oxidation (C14->C14Oh), Mitochondrial (FAOXC14C14OHm)
   FAD + H2O + myristoyl-CoA → (S)-3-hydroxytetradecanoyl-CoA + FADH2  (mitochondria)
   Genes: ACADVL and HADHA
   Evidence: PMID 11427448

66. Transport of (S)-3-Hydroxytetradecanoyl Coenzyme A from Mitochondria into the Cytosol (HTDCACBP)
   (S)-3-hydroxytetradecanoyl-CoA [mitochondria] ⇌ (S)-3-hydroxytetradecanoyl-CoA [cytosol]
   Genes: DBI
   Evidence: PMID 20511713, 11859412, 16908521, 8001684

67. Production of 3-Hydroxytetradecanoylcarnitine (C14OHc)
   L-carnitine + (S)-3-hydroxytetradecanoyl-CoA ⇌ CoA + 3-Hydroxy-Tetradecanoyl Carnitine  (cytosol)
   Genes: CPT1A or CPT1C or CPT1B

68. Beta Oxidation of Fatty Acid (FAOXC183803m), EC 4.2.1.74
   5 CoA + 2 FAD + 5 H2O + linolenoyl-CoA + 5 NAD+ → 5 acetyl-CoA + 2 FADH2 + 5 H+ + 5 NADH + octanoyl-CoA  (mitochondria)
   Genes: ACADM or ACADS

69. Fatty Acid Beta Oxidation (C18:3->C16:3), Mitochondrial (FAOXC183C163m)
   CoA + FAD + H2O + linolenoyl-CoA + NAD+ → acetyl-CoA + FADH2 + H+ + NADH + 7,10,13-Hexadecatrienoyl Coenzyme A  (mitochondria)
   Genes: ACADVL and HADHA and HADHB
   Evidence: PMID 20195903, 20490924

70. Fatty Acid Beta Oxidation (C16:3->C14:3), Mitochondrial (FAOXC163C143m)
   CoA + FAD + H2O + NAD+ + 7,10,13-Hexadecatrienoyl Coenzyme A → acetyl-CoA + FADH2 + H+ + NADH + 5,8,11-Tetradecatrienoyl Coenzyme A  (mitochondria)
   Genes: ACADVL and HADHA and HADHB
   Evidence: PMID 20195903, 20490924

71. Fatty Acid Beta Oxidation (C14:3->C12:3), Mitochondrial (FAOXC143C123m)
   CoA + FAD + H2O + NAD+ + 5,8,11-Tetradecatrienoyl Coenzyme A → acetyl-CoA + FADH2 + H+ + NADH + 3,6,9-Dodecatrienoyl Coenzyme A  (mitochondria)
   Genes: ACADVL and HADHA and HADHB
   Evidence: PMID 20195903, 20490924

72. Isomerization (C12:3), Mitochondrial (FAOXC123m)
   3,6,9-Dodecatrienoyl Coenzyme A → 2,6,9-Dodecatrienoyl Coenzyme A  (mitochondria)
   Genes: ECI1

73. Fatty Acid Beta Oxidation (C12:3->C10:2), Mitochondrial (FAOXC123C102m)
   CoA + H2O + NAD+ + 2,6,9-Dodecatrienoyl Coenzyme A → acetyl-CoA + H+ + NADH + 4,7-Decadienoyl Coenzyme A  (mitochondria)
   Genes: ECHS1 and HADH and ACAA2
   Evidence: PMID 20195903, 20490924

74. Fatty Acid Beta Oxidation (C10:2->C10:3), Mitochondrial (FAOXC102C103m)
   FAD + 4,7-Decadienoyl Coenzyme A → FADH2 + 2,4,7-Decatrienoyl Coenzyme A  (mitochondria)
   Genes: ACADM
   Evidence: PMID 15337167

75. Fatty Acid Beta Oxidation (C10:3->C10:2), Mitochondrial (FAOXC103C102m)
   H+ + NADPH + 2,4,7-Decatrienoyl Coenzyme A → NADP+ + 3,7-Decadienoyl Coenzyme A  (mitochondria)
   Genes: DECR1
   Evidence: PMID 7818482

76. Isomerization (C10:2), Mitochondrial (FAOXC102m)
   3,7-Decadienoyl Coenzyme A → 2,7-Decadienoyl Coenzyme A  (mitochondria)
   Genes: ECI1

77. Fatty Acid Beta Oxidation (C10:2->C8:1), Mitochondrial (FAOXC102C81m)
   CoA + H2O + NAD+ + 2,7-Decadienoyl Coenzyme A → acetyl-CoA + H+ + NADH + 5-Octenoyl Coenzyme A  (mitochondria)
   Genes: ECHS1 and HADH and ACAA2
   Evidence: PMID 20195903, 20490924

78. Fatty Acid Beta Oxidation (C8:1->C6:1), Mitochondrial (FAOXC81C61m)
   CoA + FAD + H2O + NAD+ + 5-Octenoyl Coenzyme A → acetyl-CoA + FADH2 + H+ + NADH + 3-Hexenoyl Coenzyme A  (mitochondria)
   Genes: ACADM and ECHS1 and HADH and ACAA2
   Evidence: PMID 20195903, 20490924

79. Isomerization (C6:1), Mitochondrial (FAOXC61m)
   3-Hexenoyl Coenzyme A → (2E)-hexenoyl-CoA  (mitochondria)
   Genes: ECI1

80. Hydrolysis of 7, 10, 13-Hexadecatrienoylcoa to 7, 10, 13-Hexadecatrienoic Acid (HEXDTRm), EC 3.1.2.2
   H2O + 7,10,13-Hexadecatrienoyl Coenzyme A → CoA + H+ + (Z,Z,Z)-7,10,13-Hexadecatrienoic Acid  (mitochondria)
   Genes: ACOT7 or ACOT8 or ACOT13 or ACOT2
   Evidence: PMID 11755680

81. Beta Oxidation Fatty Acid (FAOXC1811603m), EC 4.2.1.74
   5 CoA + 4 FAD + 5 H2O + 5 NAD+ + oleoyl-CoA → 5 acetyl-CoA + 4 FADH2 + 5 H+ + 5 NADH + octanoyl-CoA  (mitochondria)
   Genes: ACADM or ACADS

82. Arachidonic Acid Transport into the Mitochondria (C204CRNt)
   arachidonyl-carnitine [cytosol] ⇌ arachidonyl-carnitine [mitochondria]
   Genes: SLC25A20
   Evidence: PMID 14598172

83. Transport into the Mitochondria (Carnitine) (CLPNDCRNt)
   (7Z,10Z,13Z,16Z,19Z)-docosapentaenoylcarnitine [cytosol] ⇌ (7Z,10Z,13Z,16Z,19Z)-docosapentaenoylcarnitine [mitochondria]
   Genes: SLC25A20

84. Carnitine Dimethyl Nonanoyl Transferase, Revsible, Peroxisomal (CSNAT2x), EC 2.3.1.7
   L-carnitine + 4,8 Dimethylnonanoyl Coenzyme A ⇌ CoA + 4,8-dimethylnonanoylcarnitine  (peroxisome)
   Genes: CROT or CRAT
   Evidence: PMID 15464416, 7829107

85. Transport into the Mitochondria (Carnitine) (DCSPTN1CRNt), EC 3.5.4.12
   (4Z,7Z,10Z,13Z,16Z)-docosapentaenoylcarnitine [cytosol] ⇌ (4Z,7Z,10Z,13Z,16Z)-docosapentaenoylcarnitine [mitochondria]
   Genes: SLC25A20

86. Transport into the Mitochondria (Carnitine) (DLNLCGCRNt)
   eicosatrienoylcarnitine [cytosol] ⇌ eicosatrienoylcarnitine [mitochondria]
   Genes: SLC25A20

87. Transport of 8Z,11Z,14Z,17Z-Eicosatetraenoylcarnitine, Mitochondrial (EICOSTETCRNt)
   (8Z,11Z,14Z,17Z)-eicosatetraenoylcarnitine [cytosol] ⇌ (8Z,11Z,14Z,17Z)-eicosatetraenoylcarnitine [mitochondria]
   Genes: SLC25A20

88. Fatty-Acid- Coenzyme A Ligase (FACOAL1813), EC 6.2.1.3
   ATP + CoA + elaidate ⇌ (2E)-octadecenoyl-CoA + AMP + PPi  (cytosol)
   Genes: ACSL1
   Evidence: PMID 15292367

89. Carnitine O-Palmitoyltransferase (ELAIDCPT1), EC 2.3.1.21
   (2E)-octadecenoyl-CoA + L-carnitine ⇌ (9E)-octadecenoylcarnitine + CoA  (cytosol)
   Genes: CPT1A or CPT1C or CPT1B

90. Transport of (9E)-Octadecenoylcarnitine, Mitochondrial (ELAIDCRNt), EC 2.3.1.21
   (9E)-octadecenoylcarnitine [cytosol] ⇌ (9E)-octadecenoylcarnitine [mitochondria]
   Genes: SLC25A20

91. Fatty-Acid- Coenzyme A Ligase (FACOAL206), EC 6.2.1.3
   ATP + CoA + Phytanate ⇌ AMP + phytanoyl-CoA + PPi  (cytosol)
   Genes: SLC27A2

92. Beta Oxidation of Long Chain Fatty Acid (Odd Chain) (FAOXC170m), EC 1.3.99.3
   7 CoA + 7 FAD + 7 H2O + heptadecanoyl-CoA + 7 NAD+ → 7 acetyl-CoA + 7 FADH2 + 7 H+ + 7 NADH + propanoyl-CoA  (mitochondria)
   Genes: ACADM
   Evidence: PMID 2565344

93. Beta Oxidation of Fatty Acid (FAOXC182806m), EC 4.2.1.74
   5 CoA + 3 FAD + 5 H2O + linoleoyl-CoA + 5 NAD+ → 5 acetyl-CoA + 3 FADH2 + 5 H+ + 5 NADH + octanoyl-CoA  (mitochondria)
   Genes: ACADM or ACADS

94. Beta Oxidation of Fatty Acid (FAOXC18280m), EC 4.2.1.74
   (6Z,9Z)-octadecadienoyl-CoA + 5 CoA + 3 FAD + 5 H2O + 5 NAD+ → 5 acetyl-CoA + 3 FADH2 + 5 H+ + 5 NADH + octanoyl-CoA  (mitochondria)
   Genes: ACADM or ACADS

95. Beta Oxidation of Long Chain Fatty Acid (FAOXC200180m), EC 4.2.1.74
   CoA + eicosanoyl-CoA + FAD + H2O + NAD+ → acetyl-CoA + FADH2 + H+ + NADH + stearoyl-CoA  (mitochondria)
   Genes: ACADM or ACADS

96. Beta Oxidation of Long Chain Fatty Acid (FAOXC180), EC 1.3.99.3
   CoA + FAD + H2O + NAD+ + stearoyl-CoA → acetyl-CoA + FADH2 + H+ + NADH + palmitoyl-CoA  (mitochondria)
   Genes: ACADM or ACADS
   Evidence: PMID 2565344, 3035565

97. Beta Oxidation of Long Chain Fatty Acid (FAOXC160), EC 1.3.99.3
   7 CoA + 7 FAD + 7 H2O + 7 NAD+ + palmitoyl-CoA → 8 acetyl-CoA + 7 FADH2 + 7 H+ + 7 NADH  (mitochondria)
   Genes: ACADM or ACADS
   Evidence: PMID 2565344, 3035565

98. Beta Oxidation of Long Chain Fatty Acid (FAOXC16080m), EC 4.2.1.74
   4 CoA + 4 FAD + 4 H2O + 4 NAD+ + palmitoyl-CoA → 4 acetyl-CoA + 4 FADH2 + 4 H+ + 4 NADH + octanoyl-CoA  (mitochondria)
   Genes: ACADM or ACADS

99. Palmitoyl Coenzyme A:Oxygen 2-Oxidoreductase (r0310), EC 1.3.99.3
   palmitoyl-CoA + ubiquinone → (2E)-hexadecenoyl-CoA + ubiquinol  (mitochondria)
   Genes: ACADVL or ACOX3 or ACADM or ACOX1
   Evidence: PMID 17603022, 1774065, 3597357, 6240978, 7876265

100. Fatty Acid Beta Oxidation (C16->C14), Mitochondrial (FAOXC16C14m)
   CoA + FAD + H2O + NAD+ + palmitoyl-CoA → acetyl-CoA + FADH2 + H+ + myristoyl-CoA + NADH  (mitochondria)
   Genes: ACADVL and HADHA and HADHB
   Evidence: PMID 20195903, 20490924

101. Fatty Acid Beta Oxidation (C16->C16Oh), Mitochondrial (FAOXC16C16OHm)
   FAD + H2O + palmitoyl-CoA → FADH2 + 3-Hydroxyhexadecanoyl Coenzyme A  (mitochondria)
   Genes: ACADVL and HADHA
   Evidence: PMID 9510849

102. Transport of 3-Hydroxyhexadecanoylcoa from Mitochondria into the Cytosol (HDECAACBP)
   3-Hydroxyhexadecanoyl Coenzyme A [mitochondria] ⇌ 3-Hydroxyhexadecanoyl Coenzyme A [cytosol]
   Genes: DBI
   Evidence: PMID 20511713, 11859412, 16908521, 8001684

103. Production of 3-Hydroxyhexadecanoylcarnitinec (C16OHc)
   L-carnitine + 3-Hydroxyhexadecanoyl Coenzyme A ⇌ CoA + 3-Hydroxyhexadecanoylcarnitine  (cytosol)
   Genes: CPT1A or CPT1C or CPT1B

104. Fatty Acid Beta Oxidation (C18->C18Oh), Mitochondrial (FAOXC18C18OHm)
   FAD + H2O + stearoyl-CoA → FADH2 + (S)-3-Hydroxyoctadecanoyl Coenzyme A  (mitochondria)
   Genes: ACADVL and HADHA
   Evidence: PMID 11751554

105. Transport of (S)-3-Hydroxyoctadecanoyl Coenzyme A from Mitochondria into the Cytosol (HOCDACBP)
   (S)-3-Hydroxyoctadecanoyl Coenzyme A [mitochondria] ⇌ (S)-3-Hydroxyoctadecanoyl Coenzyme A [cytosol]
   Genes: DBI
   Evidence: PMID 20511713, 11859412, 16908521, 8001684

106. Production of 3-Hydroxyoctadecanoylcarnitine (C18OHc)
   L-carnitine + (S)-3-Hydroxyoctadecanoyl Coenzyme A ⇌ CoA + 3-Hydroxyoctadecanoyl Carnitine  (cytosol)
   Genes: CPT1A or CPT1C or CPT1B
   Evidence: PMID 7977144

107. Beta Oxidation of Fatty Acid (FAOXC2031836m), EC 4.2.1.74
   CoA + dihomo-gamma-linolenoyl-CoA + FAD + H2O + NAD+ → acetyl-CoA + FADH2 + gamma-linolenoyl-CoA + H+ + NADH  (mitochondria)
   Genes: ACADM or ACADS

108. Beta Oxidation of Fatty Acid (FAOXC183806m), EC 4.2.1.74
   5 CoA + gamma-linolenoyl-CoA + 5 H2O + 5 NAD+ + 2 O2 → 5 acetyl-CoA + 5 H+ + 2 H2O2 + 5 NADH + octanoyl-CoA  (mitochondria)
   Genes: ACADM or ACADS

109. Fatty Acid Beta Oxidation (C18:3->C16:3), Mitochondrial (FAOXC183C163Gm)
   CoA + FAD + gamma-linolenoyl-CoA + H2O + NAD+ → acetyl-CoA + FADH2 + H+ + NADH + 4,7,10-Hexadecatrienoyl Coenzyme A  (mitochondria)
   Genes: ACADVL and HADHA and HADHB
   Evidence: PMID 20195903, 20490924

110. Fatty Acid Beta Oxidation (C16:3->C16:4), Mitochondrial (FAOXC163C164Gm)
   FAD + 4,7,10-Hexadecatrienoyl Coenzyme A → FADH2 + 2,4,7,10-Hexadecatetraenoyl Coenzyme A  (mitochondria)
   Genes: ACADVL

111. Fatty Acid Beta Oxidation (C16:4->C16:3), Mitochondrial (FAOXC164GC163m)
   H+ + NADPH + 2,4,7,10-Hexadecatetraenoyl Coenzyme A → NADP+ + 3,7,10-Hexadecatrienoyl Coenzyme A  (mitochondria)
   Genes: DECR1
   Evidence: PMID 7818482

112. Isomerization (C16:3), Mitochondrial (FAOXC163Gm)
   3,7,10-Hexadecatrienoyl Coenzyme A → 2,7,10-Hexadecatrienoyl Coenzyme A  (mitochondria)
   Genes: ECI1

113. Fatty Acid Beta Oxidation (C16:3->C14:2), Mitochondrial (FAOXC163GC142m)
   CoA + H2O + NAD+ + 2,7,10-Hexadecatrienoyl Coenzyme A → acetyl-CoA + H+ + NADH + 5,8-Tetradecadienoyl Coenzyme A  (mitochondria)
   Genes: HADHA and HADHB
   Evidence: PMID 20195903, 20490924

114. Fatty Acid Beta Oxidation (C14:2->C12:2), Mitochondrial (FAOXC142C122m)
   CoA + FAD + H2O + NAD+ + 5,8-Tetradecadienoyl Coenzyme A → acetyl-CoA + FADH2 + H+ + NADH + 3,6-Dodecadienoyl Coenzyme A  (mitochondria)
   Genes: ACADVL and HADHA and HADHB
   Evidence: PMID 20195903, 20490924

115. Isomerization (C12:2), Mitochondrial (FAOXC122m)
   3,6-Dodecadienoyl Coenzyme A → 2,6-Dodecadienoyl Coenzyme A  (mitochondria)
   Genes: ECI1

116. Fatty Acid Beta Oxidation (C12:2->C10:1), Mitochondrial (FAOXC122C101m)
   CoA + H2O + NAD+ + 2,6-Dodecadienoyl Coenzyme A → 4-cis-decenoyl-CoA + acetyl-CoA + H+ + NADH  (mitochondria)
   Genes: ECHS1 and HADH and ACAA2
   Evidence: PMID 20195903, 20490924

117. Acyl Coenzyme A Oxidase (RE3626M), EC 1.3.3.6
   4-cis-decenoyl-CoA + O2 → 2-trans-4-cis-decadienoyl-CoA + H2O2  (mitochondria)
   Genes: ACOX1
   Evidence: PMID 11356164, 7775433

118. Reduction (C10:2->C10:1), Mitochondrial (FAOXC102C101m)
   2-trans-4-cis-decadienoyl-CoA + H+ + NADPH → NADP+ + trans-3-decenoyl-CoA  (mitochondria)
   Genes: DECR1
   Evidence: PMID 7818482

119. Beta Oxidation Fatty Acid (FAOXC204184m), EC 4.2.1.74
   (8Z,11Z,14Z,17Z)-eicosatetraenoyl-CoA + CoA + FAD + H2O + NAD+ → (6Z,9Z,12Z,15Z)-octadecatetraenoyl-CoA + acetyl-CoA + FADH2 + H+ + NADH  (mitochondria)
   Genes: ACADM or ACADS

120. Beta Oxidation of Fatty Acid (FAOXC18480m), EC 4.2.1.74
   (6Z,9Z,12Z,15Z)-octadecatetraenoyl-CoA + 5 CoA + FAD + 5 H2O + 5 NAD+ → 5 acetyl-CoA + FADH2 + 5 H+ + 5 NADH + octanoyl-CoA  (mitochondria)
   Genes: ACADM or ACADS

121. Fatty Acid Beta Oxidation (C18:4->C16:4), Mitochondrial (FAOXC184C164m)
   (6Z,9Z,12Z,15Z)-octadecatetraenoyl-CoA + CoA + FAD + H2O + NAD+ → acetyl-CoA + FADH2 + H+ + NADH + 4,7,10,13-Hexadecatetraenoyl Coenzyme A  (mitochondria)
   Genes: ACADVL and HADHA and HADHB
   Evidence: PMID 20195903, 20490924

122. Fatty Acid Beta Oxidation (C16:4->C16:5), Mitochondrial (FAOXC164C165m)
   FAD + 4,7,10,13-Hexadecatetraenoyl Coenzyme A → FADH2 + 2,4,7,10,13-Hexadecapentaenoyl Coenzyme A  (mitochondria)
   Genes: ACADVL